A KEGG organism pathway
Organism: Alteromonas sp. BL110 (Prokaryotes > Bacteria > other Gammaproteobacteria > Alteromonas)
Genes are placed on KEGG's reference pathway by orthology. The organism may not use every step.
Only part of this genome's gene assignments is listed here.

Reactions
Acetyl-CoA => Malonyl-CoA. ATP + Acetyl-CoA + HCO3- <=> ADP + Orthophosphate + Malonyl-CoA (R00742, EC 6.4.1.2). Catalysed by acetyl-CoA carboxylase, biotin carboxylase subunit: accC (D1814_08385).
Succinate <=> Fumarate. Quinone + Succinate <=> Hydroquinone + Fumarate (R02164, EC 1.3.5.1). Catalysed by succinate dehydrogenase membrane anchor subunit: sdhD (D1814_17845).
Succinate => Succinyl-CoA. ATP + Succinate + CoA <=> ADP + Orthophosphate + Succinyl-CoA (R00405, EC 6.2.1.5). Catalysed by succinyl-CoA synthetase alpha subunit: D1814_17815.
2-Oxoglutarate => Isocitrate. Isocitrate + NADP+ <=> 2-Oxoglutarate + CO2 + NADPH + H+ (R00267, EC 1.1.1.42). Catalysed by isocitrate dehydrogenase: D1814_18435.
Isocitrate => cis-Aconitate. Isocitrate <=> cis-Aconitate + H2O (R01900, EC 4.2.1.3). Catalysed by aconitate hydratase A / 2-methylisocitrate dehydratase: acnA (D1814_05920).
cis-Aconitate => Citrate. Citrate <=> cis-Aconitate + H2O (R01325, EC 4.2.1.3). Catalysed by aconitate hydratase A / 2-methylisocitrate dehydratase: acnA.
10-Formyltetrahydrofolate => 5,10-Methenyltetrahydrofolate. 5,10-Methenyltetrahydrofolate + H2O <=> 10-Formyltetrahydrofolate + H+ (R01655, EC 3.5.4.9). Catalysed by methylenetetrahydrofolate dehydrogenase (NADP+) / methenyltetrahydrofolate cyclohydrolase: folD (D1814_14020).
5,10-Methenyltetrahydrofolate => 5,10-Methylenetetrahydrofolate. 5,10-Methylenetetrahydrofolate + NADP+ <=> 5,10-Methenyltetrahydrofolate + NADPH (R01220, EC 1.5.1.5). Catalysed by methylenetetrahydrofolate dehydrogenase (NADP+) / methenyltetrahydrofolate cyclohydrolase: folD.
Acetate => Acetyl-CoA. ATP + Acetate + CoA <=> AMP + Diphosphate + Acetyl-CoA (R00235, EC 6.2.1.1). Catalysed by acetyl-CoA synthetase: acs (D1814_10380).

The pathway described above: Carbon fixation pathways in prokaryotes - Alteromonas sp. BL110
KEGG pathway alta00720
Class: Metabolism > Energy metabolism

Carbon fixation is an important pathway for autotrophs living in various environments. Plants and cyanobacteria fix CO2 as organic compounds using solar energy mainly by the reductive pentose phosphate cycle (also called Calvin cycle, Calvin-Benson cycle, or Calvin-Benson-Bassham cycle). There are, at least, five additional carbon fixation pathways known to exist in autotrophic bacteria and archaea, which differ in reducing compounds, energy source, and oxygen sensitivity of enzymes. (i) The reductive citric acid cycle (Arnon-Buchanan cycle) is found in microaerophiles and anaerobes, such as green sulfur bacteria. In one complete turn of this cycle, four molecules of CO2 are fixed by the enzymes that are sensitive to oxygen, resulting in the production of one molecule of oxaloacetate, which is itself an intermediate of the cycle. (ii) The reductive acetyl-CoA pathway (Wood-Ljungdahl pathway) is found in strictly anaerobic bacteria and archaea (Proteobacteria, Planctomycetes, Spirochaetes, and Euryarchaeota), some of which are methane-forming. A bifunctional enzyme, carbon monoxide dehydrogenase/acetyl-CoA synthase, catalyzes the reactions from CO2 to CO and from CO2 to a methyl group, and then to generate acetyl-CoA. (iii) The 3-hydroxypropionate bicycle is found in some green non-sulphur bacteria of the family Chloroflexaceae. In one complete turn of this bicycle, three molecules of bicarbonate are converted into one molecule of pyruvate. In addition, this bicycle provides the secondary benefit of useful intermediates for biosynthesis: acetyl-CoA, glyoxylate, and succinyl-CoA. (iv) The hydroxypropionate-hydroxybutyrate cycle is found in aerobic Crenarchaeota, Acidianus, Metallosphaera, and Sulfolobales. Some of the intermediates and the carboxylation reactions are the same as in the 3-hydroxypropionate bicycle. One complete turn of this cycle generates two molecules of acetyl-CoA, one of which is reutilized in the the cycle and the other is removed for cell material biosynthesis. (v) The dicarboxylate-hydroxybutyrate cycle was named after its intermediates: succinate (a kind of dicarboxylate) and hydroxybutyrate. This cycle has been found only in Ignicoccus hospitals, a strictly anaerobic hyperthermophilic archaea. Recent genome study suggests that this cycle may exist in Desulfurococcales (to which Ignicoccus belongs) and Thermoproteales (a taxon close to the origin of archaea). The first half of the cycle, from acetyl-CoA to succinate-CoA, corresponds to the reductive citric acid cycle and the latter half of the cycle, from succinate-CoA to two molecules of acetyl-CoA, corresponds to the hydroxypropionate-hydroxybutyrate cycle.
